Lipopolysaccharide biosynthesis in Escherichia coli DEC3A
Subsystem of AGORA2 Escherichia coli DEC3A, a genome-scale metabolic model of Escherichia coli DEC3A, version 2.01. It holds 30 reactions and 33 genes.

1. 3-deoxy-D-manno-octulosonic-acid 8-phosphate synthease, reversible (KDOPSr), EC 2.5.1.55
   D-Arabinose 5-phosphate + H2O + Phosphoenolpyruvate ⇌ 3-Deoxy-D-manno-octulosonate 8-phosphate + phosphate  (cytosol)
   Genes: BD49_RS17080

2. 3-deoxy-manno-octulosonate-8-phosphatase (KDOPP), EC 3.1.3.45
   H2O + 3-Deoxy-D-manno-octulosonate 8-phosphate → 3-Deoxy-D-manno-2-octulosonate + phosphate  (cytosol)
   Genes: BD49_RS06675

3. 3-deoxy-manno-octulosonate cytidylyltransferase (KDOCT2), EC 2.7.7.38
   CTP + 3-Deoxy-D-manno-2-octulosonate → CMP-3-deoxy-D-manno-octulosonate + Diphosphate  (cytosol)
   Genes: (BD49_RS19945 or WP_000011613.1) or (BD49_RS00155 or WP_000922446.1 or WP_000890958.1 or BD49_RS17620)

4. 3-deoxy-D-manno-octulosonic acid transferase (CDOSKT), EC 2.4.99.13
   CMP-3-deoxy-D-manno-octulosonate + KDO-lipid IV(A) ⇌ CMP + H+ + KDO(2)-lipid IV(A)  (cytosol)

5. Endotoxin Synthesis (lauroyl transferase) (EDTXS1), EC 2.3.1.-
   Dodecanoyl-ACP (n-C12:0ACP) + KDO(2)-lipid IV(A) → acyl carrier protein + KDO(2)-lipid IV(A) with laurate  (cytosol)
   Genes: BD49_RS24765 or BD49_RS18455 or BD49_RS10465 or BD49_RS13875

6. Endotoxin Synthesis (myristoyl transferase) (EDTXS2), EC 2.3.1.-
   KDO(2)-lipid IV(A) with laurate + Myristoyl-ACP (n-C14:0ACP) → acyl carrier protein + KDO(2)-lipid (A)  (cytosol)
   Genes: WP_001358912.1

7. heptosyltransferase I (LPS core synthesis) (HEPT1), EC 2.4.1.-
   ADP-L-glycero-D-manno-heptose + KDO(2)-lipid (A) → ADP + H+ + heptosyl-kdo2-lipidA  (cytosol)
   Genes: BD49_RS04335

8. heptosyltransferase II (LPS core synthesis) (HEPT2), EC 2.4.1.-
   ADP-L-glycero-D-manno-heptose + heptosyl-kdo2-lipidA → ADP + H+ + heptosyl-heptosyl-kdo2-lipidA  (cytosol)
   Genes: BD49_RS04340

9. LPS heptose kinase I (LPS core synthesis) (HEPK1), EC 2.7.1.166
   ATP + heptosyl-heptosyl-kdo2-lipidA → ADP + H+ + phospho-heptosyl-heptosyl-kdo2-lipidA  (cytosol)
   Genes: BD49_RS04315

10. heptosyltransferase III (LPS core synthesis) (HEPT3), EC 2.4.1.-
   ADP-L-glycero-D-manno-heptose + phospho-heptosyl-heptosyl-kdo2-lipidA → ADP + H+ + heptosyl-phospho-heptosyl-heptosyl-kdo2-lipidA  (cytosol)

11. LPS heptose kinase II (LPS core synthesis) (HEPK2), EC 2.7.1.167
   ATP + heptosyl-phospho-heptosyl-heptosyl-kdo2-lipidA → ADP + H+ + phospho-heptosyl-phospho-heptosyl-heptosyl-kdo2-lipidA  (cytosol)
   Genes: BD49_RS0127560

12. 3-deoxy-D-manno-octulosonic acid transferase III (LPS core biosynthesis) (MOAT3C), EC 2.4.99.12
   CMP-3-deoxy-D-manno-octulosonate + phospho-heptosyl-phospho-heptosyl-heptosyl-kdo2-lipidA → CMP + H+ + kdo-phospho-heptosyl-phospho-heptosyl-heptosyl-kdo2-lipidA  (cytosol)

13. rhamnosyltransferase I (LPS core biosynthesis) (RHAT1), EC 2.4.1.-
   dTDP-L-rhamnose + kdo-phospho-heptosyl-phospho-heptosyl-heptosyl-kdo2-lipidA → dTDP + H+ + inner core oligosaccharide lipid A (E coli)  (cytosol)

14. glucosyltransferase I (LPS core synthesis) (GLCTR1), EC 2.4.1.-
   inner core oligosaccharide lipid A (E coli) + UDPglucose → glucosyl-inner core oligosaccharide lipid A + H+ + UDP  (cytosol)
   Genes: BD49_RS04310

15. galactosyltransferase I (LPS core synthesis) (GALT1), EC 2.4.1.-
   glucosyl-inner core oligosaccharide lipid A + UDPglucose → galactosyl-glucosyl-inner core oligosaccharide lipid A + H+ + UDP  (cytosol)

16. glucosyltransferase II (LPS core synthesis) (GLCTR2), EC 2.4.1.-
   galactosyl-glucosyl-inner core oligosaccharide lipid A + UDPglucose → glucosyl-galactosyl-glucosyl-inner core oligosaccharide lipid A + H+ + UDP  (cytosol)
   Genes: BD49_RS04320

17. glucosyltransferase III (LPS core synthesis) (GLCTR3), EC 2.4.1.-
   glucosyl-galactosyl-glucosyl-inner core oligosaccharide lipid A + UDPglucose → glucosyl-glucosyl-galactosyl-glucosyl-inner core oligosaccharide lipid A + H+ + UDP  (cytosol)

18. heptosyltransferase IV (LPS core synthesis) (HEPT4), EC 2.4.1.56
   ADP-L-glycero-D-manno-heptose + glucosyl-glucosyl-galactosyl-glucosyl-inner core oligosaccharide lipid A → ADP + core oligosaccharide lipid A + H+  (cytosol)
   Genes: BD49_RS04325

19. 3-deoxy-D-manno-octulosonic acid transferase (MOAT), EC 2.4.99.12
   CMP-3-deoxy-D-manno-octulosonate + 2,3,23-Tetrakis(beta-hydroxymyristoyl)-D-glucosaminyl-1,6-beta-D-glucosamine 1,4-bisphosphate → CMP + H+ + KDO-lipid IV(A)  (cytosol)

20. sedoheptulose 7-phosphate isomerase (reversible) (S7PIr), EC 5.3.1.-
   Sedoheptulose 7-phosphate ⇌ D-Glycero-D-manno-heptose 7-phosphate  (cytosol)

21. D-glycero-D-manno-heptose 7-phosphate kinase (GMHEPK), EC 2.7.1.167, 2.7.7.70
   ATP + D-Glycero-D-manno-heptose 7-phosphate → ADP + D-Glycero-D-manno-heptose 1,7-bisphosphate + H+  (cytosol)

22. D-glycero-D-manno-heptose 1,7-bisphosphate phosphatase (GMHEPPA), EC 3.1.3.82, 3.1.3.83
   D-Glycero-D-manno-heptose 1,7-bisphosphate + H2O → D-Glycero-D-manno-heptose 1-phosphate + phosphate  (cytosol)
   Genes: BD49_RS00025 or WP_001302045.1

23. D-glycero-D-manno-hepose 1-phosphate adenyltransferase (GMHEPAT), EC 2.7.1.167, 2.7.7.70
   ATP + D-Glycero-D-manno-heptose 1-phosphate + H+ → ADP-D-glycero-D-manno-heptose + Diphosphate  (cytosol)

24. ADP-D-glycero-D-manno-heptose epimerase (AGMHE), EC 5.1.3.20
   ADP-D-glycero-D-manno-heptose → ADP-L-glycero-D-manno-heptose  (cytosol)
   Genes: BD49_RS04345 or (WP_001301833.1 or WP_000017537.1)

25. dTDP-4-dehydrorhamnose reductase, reversible (TDPDRRr), EC 1.1.1.133
   dTDP-4-dehydro-6-deoxy-L-mannose(2-) + H+ + NADPH ⇌ dTDP-L-rhamnose + NADP+  (cytosol)

26. UDP-3-O-acetylglucosamine deacetylase (UHGADA), EC 3.5.1.108
   H2O + UDP-3-O-(3-hydroxytetradecanoyl)-N-acetylglucosamine → Acetate + UDP-3-O-(3-hydroxytetradecanoyl)-D-glucosamine  (cytosol)
   Genes: BD49_RS00520 or WP_000595482.1

27. UDP-3-O-(3-hydroxymyristoyl)glucosamine acyltransferase (U23GAAT), EC 2.3.1.191
   (R)-3-Hydroxytetradecanoyl-[acyl-carrier protein] + UDP-3-O-(3-hydroxytetradecanoyl)-D-glucosamine → acyl carrier protein + H+ + UDP-2,3-bis(3-hydroxytetradecanoyl)glucosamine  (cytosol)
   Genes: BD49_RS00135

28. Lipid A disaccaride synthase (LPADSS), EC 2.4.1.182
   2,3-Bis(3-hydroxytetradecanoyl)-beta-D-glucosaminyl 1-phosphate + UDP-2,3-bis(3-hydroxytetradecanoyl)glucosamine → H+ + Lipid A Disaccharide + UDP  (cytosol)
   Genes: WP_000139661.1 or BD49_RS00120

29. Tetraacyldisaccharide 4kinase (TDSK), EC 2.7.1.130
   ATP + Lipid A Disaccharide → ADP + H+ + 2,3,23-Tetrakis(beta-hydroxymyristoyl)-D-glucosaminyl-1,6-beta-D-glucosamine 1,4-bisphosphate  (cytosol)
   Genes: WP_000570541.1 or BD49_RS19960

30. UDP-sugar hydrolase (USHD), EC 3.6.1.45
   H2O + UDP-2,3-bis(3-hydroxytetradecanoyl)glucosamine → 2 H+ + 2,3-Bis(3-hydroxytetradecanoyl)-beta-D-glucosaminyl 1-phosphate + UMP  (cytosol)
   Genes: BD49_RS23905

Genes: BD49_RS04345, WP_001301833.1, WP_000017537.1, BD49_RS24765, BD49_RS18455, BD49_RS10465, BD49_RS13875, WP_001358912.1, BD49_RS04310, BD49_RS04320, BD49_RS00025, WP_001302045.1, BD49_RS04315, BD49_RS0127560, BD49_RS04335, BD49_RS04340, BD49_RS04325, BD49_RS19945, WP_000011613.1, BD49_RS00155, WP_000922446.1, WP_000890958.1, BD49_RS17620, BD49_RS06675, BD49_RS17080, WP_000139661.1, BD49_RS00120, WP_000570541.1, BD49_RS19960, BD49_RS00135, BD49_RS00520, WP_000595482.1, BD49_RS23905